(5Z)-dodecenoate biosynthesis I in an organism or community that the file does not name
Subsystem of GCA_000024945.1 (dienerlab/2026_strain_course), a genome-scale metabolic model of an organism or community that the file does not name. It holds 75 reactions and 5 genes.

- H+ + NADH + (2E)-Dodecenoyl-[acp] => NAD + Dodecanoyl-ACP in the cytosol. Dodecanoyl-[acyl-carrier protein]:malonyl-CoA C-acyltransferase(decarboxylating, oxoacyl- and enoyl-reducing) (EC 1.3.1.9), encoded by CP001820_1_692 or CP001820_1_699.
- H+ + Dodecanoyl-ACP + Malonyl-acyl-carrierprotein- => CO2 + 3-oxotetradecanoyl-acp + ACP in the cytosol. dodecanoyl-[acyl-carrier-protein]:malonyl-[acyl-carrier-protein] C-acyltransferase (decarboxylating) (EC 2.3.1.179, 2.3.1.41), encoded by CP001820_1_698 or CP001820_1_704.
- NADP + HMA <=> H+ + NADPH + 3-oxotetradecanoyl-acp in the cytosol. (3R)-3-Hydroxytetradecanoyl-[acyl-carrier-protein]:NADP+ oxidoreductase (EC 1.1.1.100), encoded by CP001820_1_701.
- (R)-3-Hydroxybutanoyl-[acyl-carrier protein] => H2O + But-2-enoyl-[acyl-carrier protein] in the cytosol. (3R)-3-Hydroxybutanoyl-[acyl-carrier-protein] hydro-lyase (EC 4.2.1.59), no gene assigned.
- H+ + NADH + But-2-enoyl-[acyl-carrier protein] => NAD + Butyryl-ACP in the cytosol. Butyryl-[acyl-carrier protein]:malonyl-CoA C-acyltransferase(decarboxylating, oxoacyl- and enoyl-reducing) (EC 1.3.1.9), encoded by CP001820_1_692 or CP001820_1_699.
- H+ + Butyryl-ACP + Malonyl-acyl-carrierprotein- => CO2 + 3-Oxohexanoyl-[acp] + ACP in the cytosol. butyryl-[acyl-carrier protein]:malonyl-[acyl-carrier-protein] C-acyltransferase (decarboxylating) (EC 2.3.1.179, 2.3.1.41), encoded by CP001820_1_698 or CP001820_1_704.
- NADP + D-3-Hydroxyhexanoyl-[acp] <=> H+ + NADPH + 3-Oxohexanoyl-[acp] in the cytosol. (3R)-3-Hydroxyhexanoyl-[acyl-carrier-protein]:NADP+ oxidoreductase (EC 1.1.1.100), encoded by CP001820_1_701.
- (R)-3-Hydroxyacyl-[acyl-carrier protein] <=> H2O + But-2-enoyl-[acyl-carrier protein] in the cytosol. 3-hydroxyacyl-[acyl-carrier-protein] dehydratase (n-C4:0) (EC 4.2.1.59), no gene assigned.
- D-3-Hydroxyhexanoyl-[acp] <=> H2O + (2E)-Hexenoyl-[acp] in the cytosol. (3R)-3-Hydroxybutanoyl-[acyl-carrier-protein] hydro-lyase (EC 4.2.1.59), no gene assigned.
- H+ + NADH + (2E)-Hexenoyl-[acp] => NAD + Hexanoyl-ACP in the cytosol. Hexanoyl-[acyl-carrier protein]:malonyl-CoA C-acyltransferase(decarboxylating, oxoacyl- and enoyl-reducing) (EC 1.3.1.9), encoded by CP001820_1_692 or CP001820_1_699.
- H+ + Hexanoyl-ACP + Malonyl-acyl-carrierprotein- => CO2 + 3-oxooctanoyl-acp + ACP in the cytosol. hexanoyl-[acyl-carrier protein]:malonyl-[acyl-carrier-protein] C-acyltransferase (decarboxylating) (EC 2.3.1.179, 2.3.1.41), encoded by CP001820_1_698 or CP001820_1_704.
- NADP + (R)-3-Hydroxyoctanoyl-[acyl-carrier protein] <=> H+ + NADPH + 3-oxooctanoyl-acp in the cytosol. (3R)-3-Hydroxyoctanoyl-[acyl-carrier-protein]:NADP+ oxidoreductase (EC 1.1.1.100), encoded by CP001820_1_701.
- R-3-hydroxypalmitoyl-acyl-carrierprotein- <=> H2O + (2E)-Hexadecenoyl-[acp] in the cytosol. (3R)-3-Hydroxypalmitoyl-[acyl-carrier-protein] hydro-lyase (EC 4.2.1.59), no gene assigned.
- H+ + NADH + (2E)-Hexadecenoyl-[acp] => NAD + hexadecanoyl-acp in the cytosol. Hexadecanoyl-[acyl-carrier protein]:malonyl-CoA C-acyltransferase(decarboxylating, oxoacyl- and enoyl-reducing) (EC 1.3.1.9), encoded by CP001820_1_692 or CP001820_1_699.
- H+ + NADH + (2E)-Hexadecenoyl-[acp] => NAD + Palmitoyl-ACP in the cytosol. trans hexadecenoyl-[acp] reductase (EC 1.3.1.9), encoded by CP001820_1_692 or CP001820_1_699.
- H+ + Malonyl-acyl-carrierprotein- + Palmitoyl-ACP => CO2 + ACP + 3-Oxooctadecanoyl-[acyl-carrier protein] in the cytosol. 3-oxoacyl-[acyl-carrier-protein] synthase (n-C18:0) (EC 2.3.1.179, 2.3.1.41), encoded by CP001820_1_704.
- H+ + NADPH + 3-Oxooctadecanoyl-[acyl-carrier protein] <=> NADP + R-3-Hydroxyoctadecanoyl-acyl-carrierprotein- in the cytosol. 3-oxoacyl-[acyl-carrier-protein] reductase (n-C18:0) (EC 1.1.1.100), encoded by CP001820_1_701.
- R-3-Hydroxyoctadecanoyl-acyl-carrierprotein- => H2O + trans-octadec-2-enoyl-[acyl-carrier protein] in the cytosol. 3-hydroxyacyl-[acyl-carrier-protein] dehydratase (n-C18:0) (EC 4.2.1.59), no gene assigned.
- (R)-3-Hydroxyoctanoyl-[acyl-carrier protein] => H2O + (2E)-Octenoyl-[acp] in the cytosol. (3R)-3-Hydroxybutanoyl-[acyl-carrier-protein] hydro-lyase (EC 4.2.1.59), no gene assigned.
- H+ + NADH + (2E)-Octenoyl-[acp] => NAD + Octanoyl-ACP in the cytosol. Octanoyl-[acyl-carrier protein]:malonyl-CoA C-acyltransferase(decarboxylating, oxoacyl- and enoyl-reducing) (EC 1.3.1.9), encoded by CP001820_1_692 or CP001820_1_699.
- H+ + Octanoyl-ACP + Malonyl-acyl-carrierprotein- => CO2 + 3-oxodecanoyl-acp + ACP in the cytosol. Octanoyl-[acyl-carrier protein]:malonyl-[acyl-carrier-protein] C-acyltransferase (decarboxylating) (EC 2.3.1.179, 2.3.1.41), encoded by CP001820_1_698 or CP001820_1_704.
- H+ + NADPH + 3-oxodecanoyl-acp => NADP + (R)-3-Hydroxydecanoyl-[acyl-carrier protein] in the cytosol. (3R)-3-Hydroxydecanoyl-[acyl-carrier-protein]:NADP+ oxidoreductase (EC 1.1.1.100), encoded by CP001820_1_701.
- (R)-3-Hydroxydecanoyl-[acyl-carrier protein] <=> H2O + (2E)-Decenoyl-[acp] in the cytosol. (3R)-3-Hydroxybutanoyl-[acyl-carrier-protein] hydro-lyase (EC 4.2.1.59), no gene assigned.
- H+ + NADH + (2E)-Decenoyl-[acp] => NAD + Decanoyl-ACP in the cytosol. Decanoyl-[acyl-carrier protein]:malonyl-CoA C-acyltransferase(decarboxylating, oxoacyl- and enoyl-reducing) (EC 1.3.1.9), encoded by CP001820_1_692 or CP001820_1_699.
- H+ + Decanoyl-ACP + Malonyl-acyl-carrierprotein- => CO2 + 3-oxododecanoyl-acp + ACP in the cytosol. Decanoyl-[acyl-carrier protein]:malonyl-[acyl-carrier-protein] C-acyltransferase (decarboxylating) (EC 2.3.1.179, 2.3.1.41), encoded by CP001820_1_698 or CP001820_1_704.
- NADP + D-3-Hydroxydodecanoyl-[acp] <=> H+ + NADPH + 3-oxododecanoyl-acp in the cytosol. (3R)-3-Hydroxydodecanoyl-[acyl-carrier-protein]:NADP+ oxidoreductase (EC 1.1.1.100), encoded by CP001820_1_701.
- HMA <=> H2O + (2E)-Tetradecenoyl-[acp] in the cytosol. (3R)-3-Hydroxypalmitoyl-[acyl-carrier-protein] hydro-lyase (EC 4.2.1.59), no gene assigned.
- H+ + NADH + (2E)-Tetradecenoyl-[acp] => NAD + Myristoyl-ACP in the cytosol. Tetradecanoyl-[acyl-carrier protein]:malonyl-CoA C-acyltransferase(decarboxylating, oxoacyl- and enoyl-reducing) (EC 1.3.1.9), encoded by CP001820_1_692 or CP001820_1_699.
- H+ + Myristoyl-ACP + Malonyl-acyl-carrierprotein- => CO2 + 3-oxohexadecanoyl-acp + ACP in the cytosol. Tetradecanoyl-[acyl-carrier protein]:malonyl-[acyl-carrier-protein] C-acyltransferase (decarboxylating) (EC 2.3.1.179, 2.3.1.41), encoded by CP001820_1_698 or CP001820_1_704.
- NADP + R-3-hydroxypalmitoyl-acyl-carrierprotein- <=> H+ + NADPH + 3-oxohexadecanoyl-acp in the cytosol. (3R)-3-Hydroxypalmitoyl-[acyl-carrier-protein]:NADP+ oxidoreductase (EC 1.1.1.100), encoded by CP001820_1_701.
- NADP + (R)-3-Hydroxybutanoyl-[acyl-carrier protein] <=> H+ + NADPH + Acetoacetyl-ACP in the cytosol. (3R)-3-Hydroxybutanoyl-[acyl-carrier protein]:NADP+ oxidoreductase (EC 1.1.1.100), encoded by CP001820_1_701.
- H+ + Malonyl-acyl-carrierprotein- + Acetyl-ACP => CO2 + Acetoacetyl-ACP + ACP in the cytosol. Acyl-[acyl-carrier-protein]:malonyl-[acyl-carrier-protein] C-acyltransferase (decarboxylating) (EC 2.3.1.179, 2.3.1.41), encoded by CP001820_1_698 or CP001820_1_704.
- H+ + NADPH + 4-methyl-3-oxo-hexanoyl-ACP <=> NADP + 4-methyl-3-hydroxy-hexanoyl-ACP in the cytosol. 4-methyl-3-oxo-hexanoyl-ACP:NADP+ oxidoreductase (EC 1.1.1.100), encoded by CP001820_1_701.
- H+ + NADPH + 6-methyl-3-oxo-octanoyl-ACP <=> NADP + 6-methyl-3-hydroxy-octanoyl-ACP in the cytosol. 6-methyl-3-oxo-octanoyl-ACP:NADP+ oxidoreductase (EC 1.1.1.100), encoded by CP001820_1_701.
- H+ + NADPH + 8-methyl-3-oxo-decanoyl-ACP <=> NADP + 8-methyl-3-hydroxy-decanoyl-ACP in the cytosol. 8-methyl-3-oxo-decanoyl-ACP:NADP+ oxidoreductase (EC 1.1.1.100), encoded by CP001820_1_701.
- H+ + NADPH + 10-methyl-3-oxo-dodecanoyl-ACP <=> NADP + 10-methyl-3-hydroxy-dodecanoyl-ACP in the cytosol. 10-methyl-3-oxo-dodecanoyl-ACP:NADP+ oxidoreductase (EC 1.1.1.100), encoded by CP001820_1_701.
- H+ + NADPH + 12-methyl-3-oxo-tetra-decanoyl-ACP <=> NADP + 12-methyl-3-hydroxy-tetra-decanoyl-ACP in the cytosol. 12-methyl-3-oxo-tetra-decanoyl-ACP:NADP+ oxidoreductase (EC 1.1.1.100), encoded by CP001820_1_701.
- H+ + NADPH + 14-methyl-3-oxo-hexa-decanoyl-ACP <=> NADP + 14-methyl-3-hydroxy-hexa-decanoyl-ACP in the cytosol. 14-methyl-3-oxo-hexa-decanoyl-ACP:NADP+ oxidoreductase (EC 1.1.1.100), encoded by CP001820_1_701.
- H+ + NADPH + 5-methyl-3-oxo-hexanoyl-ACP <=> NADP + 5-methyl-3-hydroxy-hexanoyl-ACP in the cytosol. 5-methyl-3-oxo-hexanoyl-ACP:NADP+ oxidoreductase (EC 1.1.1.100), encoded by CP001820_1_701.
- H+ + NADPH + 7-methyl-3-oxo-octanoyl-ACP <=> NADP + 7-methyl-3-hydroxy-octanoyl-ACP in the cytosol. 7-methyl-3-oxo-octanoyl-ACP:NADP+ oxidoreductase (EC 1.1.1.100), encoded by CP001820_1_701.
- H+ + NADPH + 9-methyl-3-oxo-decanoyl-ACP <=> NADP + 9-methyl-3-hydroxy-decanoyl-ACP in the cytosol. 9-methyl-3-oxo-decanoyl-ACP:NADP+ oxidoreductase (EC 1.1.1.100), encoded by CP001820_1_701.
- H+ + NADPH + 11-methyl-3-oxo-dodecanoyl-ACP <=> NADP + 11-methyl-3-hydroxy-dodecanoyl-ACP in the cytosol. 11-methyl-3-oxo-dodecanoyl-ACP:NADP+ oxidoreductase (EC 1.1.1.100), encoded by CP001820_1_701.
- H+ + NADPH + 13-methyl-3-oxo-tetra-decanoyl-ACP <=> NADP + 13-methyl-3-hydroxy-tetra-decanoyl-ACP in the cytosol. 13-methyl-3-oxo-tetra-decanoyl-ACP:NADP+ oxidoreductase (EC 1.1.1.100), encoded by CP001820_1_701.
- H+ + NADPH + 15-methyl-3-oxo-hexa-decanoyl-ACP <=> NADP + 15-methyl-3-hydroxy-hexa-decanoyl-ACP in the cytosol. 15-methyl-3-oxo-hexa-decanoyl-ACP:NADP+ oxidoreductase (EC 1.1.1.100), encoded by CP001820_1_701.
- H+ + NADPH + 4-methyl-3-oxo-pentanoyl-ACP <=> NADP + 4-methyl-3-hydroxy-pentanoyl-ACP in the cytosol. 4-methyl-3-oxo-pentanoyl-ACP:NADP+ oxidoreductase (EC 1.1.1.100), encoded by CP001820_1_701.
- H+ + NADPH + 6-methyl-3-oxo-heptanoyl-ACP <=> NADP + 6-methyl-3-hydroxy-heptanoyl-ACP in the cytosol. 6-methyl-3-oxo-heptanoyl-ACP:NADP+ oxidoreductase (EC 1.1.1.100), encoded by CP001820_1_701.
- H+ + NADPH + 8-methyl-3-oxo-nonanoyl-ACP <=> NADP + 8-methyl-3-hydroxy-nonanoyl-ACP in the cytosol. 8-methyl-3-oxo-nonanoyl-ACP:NADP+ oxidoreductase (EC 1.1.1.100), encoded by CP001820_1_701.
- H+ + NADPH + 10-methyl-3-oxo-undecanoyl-ACP <=> NADP + 10-methyl-3-hydroxy-undecanoyl-ACP in the cytosol. 10-methyl-3-oxo-undecanoyl-ACP:NADP+ oxidoreductase (EC 1.1.1.100), encoded by CP001820_1_701.
- H+ + NADPH + 12-methyl-3-oxo-tridecanoyl-ACP <=> NADP + 12-methyl-3-hydroxy-tridecanoyl-ACP in the cytosol. 12-methyl-3-oxo-tridecanoyl-ACP:NADP+ oxidoreductase (EC 1.1.1.100), encoded by CP001820_1_701.
- H+ + NADPH + 14-methyl-3-oxo-pentadecanoyl-ACP <=> NADP + 14-methyl-3-hydroxy-pentadecanoyl-ACP in the cytosol. 14-methyl-3-oxo-pentadecanoyl-ACP:NADP+ oxidoreductase (EC 1.1.1.100), encoded by CP001820_1_701.
- H+ + NADPH + 3-Oxooctodecanoyl-ACP <=> NADP + 3-Hydroxyoctodecanoyl-ACP in the cytosol. 3-Hydroxyoctodecanoyl-ACP:NADP+ oxidoreductase (EC 1.1.1.100), encoded by CP001820_1_701.
- H+ + NADH + trans-2,3-Dehydroacyl-[acyl-carrier protein] => NAD + Acyl-[acyl-carrier protein] in the cytosol. acyl-[acyl-carrier-protein]:NAD+ oxidoreductase (EC 1.3.1.9), encoded by CP001820_1_692 or CP001820_1_699.
- R-3-hydroxypalmitoyl-acyl-carrierprotein- <=> H2O + 2-Hexadecenoyl-[acyl-carrier protein] in the cytosol. (3R)-3-Hydroxypalmitoyl-[acyl-carrier protein] hydro-lyase (EC 4.2.1.59), no gene assigned.
- H+ + NADH + (2E)-Octadecenoyl-[acp] => NAD + Stearoyl-[acyl-carrier protein] in the cytosol. rxn07579 (EC 1.3.1.9), encoded by CP001820_1_692 or CP001820_1_699.
- H+ + Malonyl-acyl-carrierprotein- + cis-dec-3-enoyl-[acyl-carrier protein] => CO2 + ACP + 3-oxo-cis-dodec-5-enoyl-[acyl-carrier protein] in the cytosol. 3-oxoacyl-[acyl-carrier-protein] synthase (n-C12:1) (EC 2.3.1.179, 2.3.1.41), encoded by CP001820_1_704.
- H+ + NADPH + 3-oxo-cis-dodec-5-enoyl-[acyl-carrier protein] <=> NADP + (R)-3-hydroxy-cis-dodec-5-enoyl-[acyl-carrier protein] in the cytosol. 3-oxoacyl-[acyl-carrier-protein] reductase (n-C12:1) (EC 1.1.1.100), encoded by CP001820_1_701.
- (R)-3-hydroxy-cis-dodec-5-enoyl-[acyl-carrier protein] => H2O + trans-3-cis-5-dodecenoyl-[acyl-carrier protein] in the cytosol. 3-hydroxyacyl-[acyl-carrier-protein] dehydratase (n-C12:1) (EC 4.2.1.59), no gene assigned.
- H+ + NADH + trans-3-cis-5-dodecenoyl-[acyl-carrier protein] <=> NAD + cis-dodec-5-enoyl-[acyl-carrier protein] in the cytosol. enoyl-[acyl-carrier-protein] reductase (NADH) (n-C12:1) (EC 1.3.1.9), encoded by CP001820_1_692 or CP001820_1_699.
- H+ + Malonyl-acyl-carrierprotein- + cis-dodec-5-enoyl-[acyl-carrier protein] => CO2 + ACP + 3-oxo-cis-myristol-7-eoyl-[acyl-carrier protein] in the cytosol. 3-oxoacyl-[acyl-carrier-protein] synthase (n-C14:1) (EC 2.3.1.179, 2.3.1.41), encoded by CP001820_1_704.
- H+ + NADPH + 3-oxo-cis-myristol-7-eoyl-[acyl-carrier protein] <=> NADP + (R)-3-hydroxy-cis-myristol-7-eoyl-[acyl-carrier protein] in the cytosol. 3-oxoacyl-[acyl-carrier-protein] reductase (n-C14:1) (EC 1.1.1.100), encoded by CP001820_1_701.
- (R)-3-hydroxy-cis-myristol-7-eoyl-[acyl-carrier protein] => H2O + trans-3-cis-7-myristoleoyl-[acyl-carrier protein] in the cytosol. 3-hydroxyacyl-[acyl-carrier-protein] dehydratase (n-C14:1) (EC 4.2.1.59), no gene assigned.
- H+ + NADH + trans-3-cis-7-myristoleoyl-[acyl-carrier protein] <=> NAD + Tetradecenoyl-ACP in the cytosol. enoyl-[acyl-carrier-protein] reductase (NADH) (n-C14:1) (EC 1.3.1.9), encoded by CP001820_1_692 or CP001820_1_699.
- H+ + Malonyl-acyl-carrierprotein- + Tetradecenoyl-ACP => CO2 + ACP + 3-oxo-cis-palm-9-eoyl-[acyl-carrier protein] in the cytosol. 3-oxoacyl-[acyl-carrier-protein] synthase (n-C16:1) (EC 2.3.1.179, 2.3.1.41), encoded by CP001820_1_704.
- H+ + NADPH + 3-oxo-cis-palm-9-eoyl-[acyl-carrier protein] <=> NADP + (R)-3-hydroxy-cis-palm-9-eoyl-[acyl-carrier protein] in the cytosol. 3-oxoacyl-[acyl-carrier-protein] reductase (n-C16:1) (EC 1.1.1.100), encoded by CP001820_1_701.
- (R)-3-hydroxy-cis-palm-9-eoyl-[acyl-carrier protein] => H2O + trans-3-cis-9-palmitoleoyl-[acyl-carrier protein] in the cytosol. 3-hydroxyacyl-[acyl-carrier-protein] dehydratase (n-C16:1) (EC 4.2.1.59), no gene assigned.
- H+ + NADH + trans-3-cis-9-palmitoleoyl-[acyl-carrier protein] <=> NAD + Hexadecenoyl-ACP in the cytosol. enoyl-[acyl-carrier-protein] reductase (NADH) (n-C16:1) (EC 1.3.1.9), encoded by CP001820_1_692 or CP001820_1_699.
- H+ + Malonyl-acyl-carrierprotein- + Hexadecenoyl-ACP => CO2 + ACP + 3-oxo-cis-vacc-11-enoyl-[acyl-carrier protein] in the cytosol. 3-oxoacyl-[acyl-carrier-protein] synthase (n-C18:1) (EC 2.3.1.179, 2.3.1.41), encoded by CP001820_1_704.
- H+ + NADPH + 3-oxo-cis-vacc-11-enoyl-[acyl-carrier protein] <=> NADP + (R)-3-hydroxy-cis-vacc-11-enoyl-[acyl-carrier protein] in the cytosol. 3-oxoacyl-[acyl-carrier-protein] reductase (n-C18:1) (EC 1.1.1.100), encoded by CP001820_1_701.
- (R)-3-hydroxy-cis-vacc-11-enoyl-[acyl-carrier protein] => H2O + trans-3-cis-11-vacceoyl-[acyl-carrier protein] in the cytosol. 3-hydroxyacyl-[acyl-carrier-protein] dehydratase (n-C18:1) (EC 4.2.1.59), no gene assigned.
- H+ + NADH + trans-3-cis-11-vacceoyl-[acyl-carrier protein] <=> NAD + Octadecenoyl-ACP in the cytosol. enoyl-[acyl-carrier-protein] reductase (NADH) (n-C18:1) (EC 1.3.1.9), encoded by CP001820_1_692 or CP001820_1_699.
- 12 H+ + 8 NADPH + 4 Malonyl-acyl-carrierprotein- + Iso-C6:0 ACP => 4 H2O + 4 CO2 + 8 NADP + 4 ACP + Iso-C14:0 ACP in the cytosol. b-ketoacyl synthetase (Iso-C14:0) (EC 2.3.1.179, 2.3.1.41), encoded by CP001820_1_704.
- 12 H+ + 8 NADPH + 4 Malonyl-acyl-carrierprotein- + Iso-C7:0 ACP => 4 H2O + 4 CO2 + 8 NADP + 4 ACP + iso-C15:0 ACP in the cytosol. b-ketoacyl synthetase (Iso-C15:0) (EC 2.3.1.179, 2.3.1.41), encoded by CP001820_1_704.
- 15 H+ + 10 NADPH + 5 Malonyl-acyl-carrierprotein- + Fatty Acid (n-C5:0 ACP) => 5 H2O + 5 CO2 + 10 NADP + 5 ACP + pentadecanoyl-ACP (n-C15:0ACP) in the cytosol. b-ketoacyl synthetase (C15:0) (EC 2.3.1.179, 2.3.1.41), encoded by CP001820_1_704.
- 15 H+ + 10 NADPH + 5 Malonyl-acyl-carrierprotein- + Iso-C6:0 ACP => 5 H2O + 5 CO2 + 10 NADP + 5 ACP + Iso-C16:0 ACP in the cytosol. b-ketoacyl synthetase (Iso-C16:0) (EC 2.3.1.179, 2.3.1.41), encoded by CP001820_1_704.
- 18 H+ + 12 NADPH + 6 Malonyl-acyl-carrierprotein- + Fatty Acid (n-C5:0 ACP) => 6 H2O + 6 CO2 + 12 NADP + 6 ACP + heptadecanoyl-ACP (n-C17:0ACP) in the cytosol. b-ketoacyl synthetase (C17:0) (EC 2.3.1.179, 2.3.1.41), encoded by CP001820_1_704.

Genes: CP001820_1_692, CP001820_1_699, CP001820_1_701, CP001820_1_698, CP001820_1_704